Ribonucleotide Reduction in an organism or community that the file does not name
Subsystem of 2015_12_10_model (marichards/methanococcus), a genome-scale metabolic model of an organism or community that the file does not name. It holds 4 reactions and 1 gene.

- trdrd + ATP -> trdox + H2O + dATP in the cytosol. Ribonucleotide reductase: ATP (EC 1.17.4.2), encoded by mmp0227.
- trdrd + UTP -> trdox + H2O + dUTP in the cytosol. Ribonucleotide reductase: UTP (EC 1.17.4.2), encoded by mmp0227.
- trdrd + GTP -> trdox + H2O + dGTP in the cytosol. Ribonucleotide reductase: GTP (EC 1.17.4.2), encoded by mmp0227.
- trdrd + CTP -> trdox + H2O + dCTP in the cytosol. Ribonucleotide reductase: CTP (EC 1.17.4.2), encoded by mmp0227.